Leukotriene metabolism in Homo sapiens (part 1 of 2)
Subsystem of blankName (saracardoso/Metabolic_Models), a genome-scale metabolic model of Homo sapiens. It holds 169 reactions and 205 genes.

1. MAR01084, EC 2.3.2.2
   H+ + leukotriene C4 => 5-L-gamma-glutamyl + LTD4  (extracellular)
   Genes: GGT5 or GGT1 or GGTLC2 or GGT7 or GGT2P or GGTLC1 or GGT6
   Evidence: PMID 6122208
   MetaNetX MNXR113275 Closed in the default model.

2. MAR01085, EC 3.4.13.19
   H2O + LTD4 => glycine + leukotriene E4  (extracellular)
   Genes: DPEP1 or DPEP3 or DPEP2
   Evidence: PMID 3563417, 6293969
   KEGG R05055; MetaNetX MNXR109294 Closed in the default model.

3. MAR01088, EC 2.3.1.-
   CoA + H+ + N-acetyl-LTE4 <=> acetyl-CoA + leukotriene E4  (cytosol)
   Genes: ZDHHC6 or HHAT or LPCAT2 or NAT14 or SH3GLB1 or ZDHHC8 or PNPLA3 or NAA10 or PORCN or ZDHHC15 or PLA2G15 or ZDHHC2 or YKT6 or NAT9 or NAA40 or LPCAT3 or NAA50 or NAA60 or LPGAT1 or MBOAT7 or PLAAT2 or NAT10 or ZDHHC4 or ESCO1 or MBOAT2 or NAT8 or LIPT1 or LPCAT1 or ZDHHC7 or ZDHHC5 or ZDHHC1 or ZDHHC12 or ZDHHC3 or ZDHHC19 or NAT16 or ZDHHC16 or ESCO2 or MBOAT1 or LCLAT1 or NAA20 or ZDHHC24 or ZDHHC14 or ZDHHC21 or LPCAT4 or ZDHHC13 or ZDHHC22 or MBOAT4 or ZDHHC20 or DGAT2L6 or ZDHHC23 or SATL1 or ZDHHC17 or ZDHHC9 or ZDHHC11 or GLYATL3 or ZDHHC18 or ZDHHC11B or NAA80
   Evidence: PMID 9870464, 9755286, 10833489, 9526099
   MetaNetX MNXR103657

4. MAR01087
   H+ + leukotriene E4 => 11-trans-LTE4  (cytosol)

5. MAR01091, EC 2.3.1.-
   CoA + H+ + N-acetyl-LTE4 <=> acetyl-CoA + leukotriene E4  (nucleus)
   Genes: ZDHHC6 or HHAT or LPCAT2 or NAT14 or SH3GLB1 or ZDHHC8 or PNPLA3 or NAA10 or PORCN or ZDHHC15 or PLA2G15 or ZDHHC2 or YKT6 or NAT9 or NAA40 or LPCAT3 or NAA50 or NAA60 or LPGAT1 or MBOAT7 or PLAAT2 or NAT10 or ZDHHC4 or ESCO1 or MBOAT2 or NAT8 or LIPT1 or LPCAT1 or ZDHHC7 or ZDHHC5 or ZDHHC1 or ZDHHC12 or ZDHHC3 or ZDHHC19 or NAT16 or ZDHHC16 or ESCO2 or MBOAT1 or LCLAT1 or NAA20 or ZDHHC24 or ZDHHC14 or ZDHHC21 or LPCAT4 or ZDHHC13 or ZDHHC22 or MBOAT4 or ZDHHC20 or DGAT2L6 or ZDHHC23 or SATL1 or ZDHHC17 or ZDHHC9 or ZDHHC11 or GLYATL3 or ZDHHC18 or ZDHHC11B or NAA80
   Evidence: PMID 9870464, 9755286, 10833489, 9526099
   MetaNetX MNXR103657

6. MAR01093, EC 1.13.11.31, 1.13.11.34
   5,6-epoxytetraene + H2O + NADP+ => H+ + leukotriene A4 + NADPH + O2  (cytosol)
   Genes: ALOX5 or ALOX12
   Evidence: PMID 10224163, 9870464, 11323741
   MetaNetX MNXR103781 Closed in the default model.

7. MAR01080, EC 3.3.2.6, 3.4.11.6
   H2O + leukotriene A4 => leukotriene B4  (cytosol)
   Genes: LTA4H or RNPEP
   Evidence: PMID 6490615, 2995393
   Rhea 22325, 22324; KEGG R03057; MetaNetX MNXR107919

8. MAR01100, EC 1.1.1.184
   leukotriene B4 + NAD+ => 12-keto-LTB4 + H+ + NADH  (cytosol)
   Genes: DHRS4 or CBR1 or CBR3
   Evidence: PMID 9862787, 11368003, 9799565
   KEGG R03863; MetaNetX MNXR103764, MNXR108484

9. MAR01107, EC 1.14.13.30
   12-keto-LTB4 + H+ + NADPH + O2 => 12-oxo-20-hydroxy-LTB4 + H2O + NADP+  (cytosol)
   Genes: CYP4F11 or CYP4F22 or CYP4F2 or CYP4F8 or CYP4F3
   Evidence: PMID 9799565, 9862787, 11368003
   MetaNetX MNXR103772

10. MAR01109, EC 1.14.13.30
   12-oxo-20-hydroxy-LTB4 + H+ + NADPH + O2 => 12-oxo-20-dihydroxy-LTB4 + H2O + NADP+  (cytosol)
   Genes: CYP4F11 or CYP4F22 or CYP4F2 or CYP4F8 or CYP4F3
   Evidence: PMID 9799565, 9862787, 11368003
   MetaNetX MNXR103773

11. MAR01111, EC 1.14.13.30
   12-oxo-20-dihydroxy-LTB4 + H+ + NADPH + O2 => 12-oxo-20-trihydroxy-LTB4 + H2O + NADP+  (cytosol)
   Genes: CYP4F11 or CYP4F22 or CYP4F2 or CYP4F8 or CYP4F3
   Evidence: PMID 9799565, 9862787, 11368003
   MetaNetX MNXR103774

12. MAR01114
   12-oxo-20-carboxy-LTB4 + H+ + H2O <=> 12-oxo-20-trihydroxy-LTB4  (cytosol)
   Evidence: PMID 9799565, 9862787, 11368003
   MetaNetX MNXR103776

13. MAR01113
   12,20-dioxo-LTB4 + H2O <=> 12-oxo-20-dihydroxy-LTB4  (cytosol)
   Evidence: PMID 9799565, 9862787, 11368003
   MetaNetX MNXR103775

14. MAR01119, EC 2.5.1.18
   12-keto-LTB4 + GSH <=> 12-oxo-c-LTB3  (cytosol)
   Genes: MGST1 or GSTO2 or GSTP1 or MGST2 or GSTT2 or GSTZ1 or GSTT2B or GSTM1 or GSTM5 or GSTM3 or MGST3 or PTGES or GSTO1 or HPGDS or GSTM4 or GSTA4 or GSTA3 or GSTA5 or GSTK1 or GSTM2 or GSTA1 or GSTA2
   Evidence: PMID 8244977
   MetaNetX MNXR103551

15. MAR01123, EC 1.1.1.184
   10,11-dihydro-12R-hydroxy-LTC4 + NADP+ <=> 12-oxo-c-LTB3 + H+ + NADPH  (cytosol)
   Genes: DHRS4 or CBR1 or CBR3
   Evidence: PMID 8244977
   MetaNetX MNXR103552

16. MAR01228, EC 1.3.1.-
   12-keto-LTB4 + H+ + NADH => 10,11-dihydro-12-oxo-LTB4 + NAD+  (cytosol)
   Genes: PTGR1 or HSD17B12 or TECRL
   Evidence: PMID 9862787, 8244977
   MetaNetX MNXR103897

17. MAR01231, EC 1.1.1.184
   10,11-dihydro-12-oxo-LTB4 + H+ + NADPH => 10,11-dihydro-LTB4 + NADP+  (cytosol)
   Genes: DHRS4 or CBR1 or CBR3
   Evidence: PMID 9862787, 8244977
   MetaNetX MNXR103900

18. MAR01234, EC 1.14.13.30
   10,11-dihydro-LTB4 + H+ + NADPH + O2 => 20-OH-10,11-dihydro-LTB4 + H2O + NADP+  (cytosol)
   Genes: CYP4F11 or CYP4F22 or CYP4F2 or CYP4F8 or CYP4F3
   Evidence: PMID 9862787, 8244977
   MetaNetX MNXR103902 Closed in the default model.

19. MAR01236, EC 1.14.13.30
   20-OH-10,11-dihydro-LTB4 + H+ + NADPH + O2 => 10,11-dihydro-20-dihydroxy-LTB4 + H2O + NADP+  (cytosol)
   Genes: CYP4F11 or CYP4F22 or CYP4F2 or CYP4F8 or CYP4F3
   Evidence: PMID 9862787, 8244977
   MetaNetX MNXR103904

20. MAR01238, EC 1.14.13.30
   10,11-dihydro-20-dihydroxy-LTB4 + H+ + NADPH + O2 => 10,11-dihydro-20-trihydroxy-LTB4 + H2O + NADP+  (cytosol)
   Genes: CYP4F11 or CYP4F22 or CYP4F2 or CYP4F8 or CYP4F3
   Evidence: PMID 9862787, 8244977
   MetaNetX MNXR103903

21. MAR01241
   10,11-dihydro-20-trihydroxy-LTB4 <=> 20-COOH-10,11-dihydro-LTB4 + H+ + H2O  (cytosol)
   MetaNetX MNXR103905

22. MAR01244, EC 1.1.1.184
   20-COOH-10,11-dihydro-LTB4 + NADP+ => 20-COOH-LTB4 + H+ + NADPH  (cytosol)
   Genes: DHRS4 or CBR1 or CBR3
   Evidence: PMID 9862787, 8847485
   MetaNetX MNXR103987 Closed in the default model.

23. MAR01132, EC 1.2.1.3
   20-COOH-LTB4 + 2 H+ + NADH <=> 20-oxo-LTB4 + H2O + NAD+  (cytosol)
   Genes: ALDH3A2 or ALDH2 or ALDH1B1 or ALDH9A1 or ALDH7A1
   Evidence: PMID 9799565, 9862787, 11368003
   MetaNetX MNXR103766

24. MAR01129, EC 1.1.1.1
   20-OH-LTB4 + NAD+ <=> 20-oxo-LTB4 + H+ + NADH  (cytosol)
   Genes: ADHFE1 or ADH6 or ADH1A or ADH7 or ADH1B or ADH5 or ADH4 or ADH1C
   Evidence: PMID 9862787, 11368003, 9799565
   MetaNetX MNXR103765

25. MAR01248, EC 6.2.1.3
   20-COOH-LTB4 + ATP + CoA => 20-CoA-20-oxo-LTB4 + AMP + PPi  (cytosol)
   Genes: ACSL4 or ACSBG1 or ACSL3 or ACSBG2 or SLC27A2 or ACSL1 or ACSL6 or ACSL5 or MEIKIN
   Evidence: PMID 9784915
   MetaNetX MNXR103965 Closed in the default model.

26. MAR01263, EC 6.2.1.3
   10,11-dihydro-LTB4-CoA + AMP + PPi <=> 10,11-dihydro-LTB4 + ATP + CoA  (cytosol)
   Genes: ACSL4 or ACSBG1 or ACSL3 or ACSBG2 or SLC27A2 or ACSL1 or ACSL6 or ACSL5 or MEIKIN
   Evidence: PMID 9784915
   MetaNetX MNXR103910

27. MAR01126, EC 1.14.13.30
   H+ + leukotriene B4 + NADPH + O2 => 20-OH-LTB4 + H2O + NADP+  (cytosol)
   Genes: CYP4F11 or CYP4F22 or CYP4F2 or CYP4F8 or CYP4F3
   KEGG R03866; MetaNetX MNXR108486

28. MAR01137, EC 1.14.13.30
   20-OH-LTB4 + H+ + NADPH + O2 => 20-dihydroxy-LTB4 + H2O + NADP+  (cytosol)
   Genes: CYP4F11 or CYP4F22 or CYP4F2 or CYP4F8 or CYP4F3
   Evidence: PMID 9799565, 9862787, 11368003
   KEGG R03866; MetaNetX MNXR103768

29. MAR01139, EC 1.14.13.30
   20-dihydroxy-LTB4 + H+ + NADPH + O2 => 20-trihydroxy-LTB4 + H2O + NADP+  (cytosol)
   Genes: CYP4F11 or CYP4F22 or CYP4F2 or CYP4F8 or CYP4F3
   Evidence: PMID 9799565, 9862787, 11368003
   MetaNetX MNXR103769

30. MAR01081, EC 4.4.1.20
   GSH + leukotriene A4 => leukotriene C4  (cytosol)
   Genes: LTC4S
   Evidence: PMID 8052639, 7937884
   Rhea 17619, 17617; KEGG R03059; MetaNetX MNXR101248

31. MAR04796, EC 2.3.2.2
   H2O + leukotriene C4 => glutamate + LTD4  (cytosol)
   Genes: GGT5 or GGT1 or GGTLC2 or GGT7 or GGT2P or GGT6 or GGTLC3
   Evidence: PMID 1968061
   KEGG R09875; MetaNetX MNXR100134, MNXR108487 Closed in the default model.

32. MAR01092
   H2O + leukotriene A4 => 12-epi-LTB4  (cytosol)

33. MAR01096, EC 1.13.11.31, 1.13.11.34
   H+ + leukotriene A4 + NADPH + O2 => 5,6-epoxytetraene + H2O + NADP+  (nucleus)
   Genes: ALOX5 or ALOX12
   Evidence: PMID 10224163, 9870464, 11323741
   MetaNetX MNXR103781 Closed in the default model.

34. MAR01098, EC 1.1.1.-
   13,14-dihydro-15-oxo-lipoxin A4 + NADP+ <=> 15-oxo-lipoxin A4 + H+ + NADPH  (cytosol)
   Genes: HSD17B14 or HSD3B7 or DHRS2 or HTATIP2 or RDH10 or MDH1B or RDH12 or CBR4 or CTBP1 or RDH13 or BDH2 or HSD11B1L or SDR9C7 or SDR16C5 or HSD11B2 or SDR42E2 or SDR42E1 or WWOX or AKR1C1 or ADH5 or AKR1B10 or HSD17B11 or AKR1C4 or HSD17B8 or AKR1B15 or RDH14
   Evidence: PMID 10837478
   MetaNetX MNXR103587

35. MAR01097, EC 1.1.1.141
   15-oxo-lipoxin A4 + H+ + NADH <=> lipoxin A4 + NAD+  (cytosol)
   Genes: HPGD

36. MAR01099, EC 1.1.1.141
   13,14-dihydro-15-oxo-lipoxin A4 + H+ + NADPH <=> 13,14-dihydro-lipoxin A4 + NADP+  (cytosol)
   Genes: HPGD

37. MAR01101, EC 1.1.1.184
   leukotriene B4 + NAD+ => 12-keto-LTB4 + H+ + NADH  (mitochondria)
   Genes: DHRS4 or CBR1 or CBR3
   Evidence: PMID 9862787, 11368003, 9799565
   KEGG R03863; MetaNetX MNXR103764, MNXR108484

38. MAR01120, EC 2.5.1.18
   12-keto-LTB4 + GSH <=> 12-oxo-c-LTB3  (mitochondria)
   Genes: MGST1 or GSTO2 or GSTP1 or MGST2 or GSTT2 or GSTZ1 or GSTT2B or GSTM1 or GSTM5 or GSTM3 or MGST3 or PTGES or GSTO1 or HPGDS or GSTM4 or GSTA4 or GSTA3 or GSTA5 or GSTK1 or GSTM2 or GSTA1 or GSTA2
   Evidence: PMID 8244977
   MetaNetX MNXR103551

39. MAR01124, EC 1.1.1.184
   10,11-dihydro-12R-hydroxy-LTC4 + NADP+ <=> 12-oxo-c-LTB3 + H+ + NADPH  (mitochondria)
   Genes: DHRS4 or CBR1 or CBR3
   Evidence: PMID 8244977
   MetaNetX MNXR103552

40. MAR01229, EC 1.3.1.-
   12-keto-LTB4 + H+ + NADH => 10,11-dihydro-12-oxo-LTB4 + NAD+  (mitochondria)
   Genes: PTGR1 or HSD17B12 or TECRL
   Evidence: PMID 9862787, 8244977
   MetaNetX MNXR103898 Closed in the default model.

41. MAR01232, EC 1.1.1.184
   10,11-dihydro-12-oxo-LTB4 + H+ + NADPH => 10,11-dihydro-LTB4 + NADP+  (mitochondria)
   Genes: DHRS4 or CBR1 or CBR3
   Evidence: PMID 9862787, 8244977
   MetaNetX MNXR103901 Closed in the default model.

42. MAR01102, EC 1.1.1.184
   leukotriene B4 + NADP+ => 12-keto-LTB4 + H+ + NADPH  (mitochondria)
   Genes: DHRS4 or CBR1 or CBR3
   Evidence: PMID 7929234, 1326548
   KEGG R03864; MetaNetX MNXR103916, MNXR108485 Closed in the default model.

43. MAR01103, EC 1.1.1.184
   leukotriene B4 + NAD+ => 12-keto-LTB4 + H+ + NADH  (endoplasmic reticulum)
   Genes: DHRS4 or CBR1 or CBR3
   Evidence: PMID 9862787, 11368003, 9799565
   KEGG R03863; MetaNetX MNXR103764, MNXR108484

44. MAR01108, EC 1.14.13.30
   12-keto-LTB4 + H+ + NADPH + O2 => 12-oxo-20-hydroxy-LTB4 + H2O + NADP+  (endoplasmic reticulum)
   Genes: CYP4F11 or CYP4F22 or CYP4F2 or CYP4F8 or CYP4F3
   Evidence: PMID 9799565, 9862787, 11368003
   MetaNetX MNXR103772

45. MAR01110, EC 1.14.13.30
   12-oxo-20-hydroxy-LTB4 + H+ + NADPH + O2 => 12-oxo-20-dihydroxy-LTB4 + H2O + NADP+  (endoplasmic reticulum)
   Genes: CYP4F11 or CYP4F22 or CYP4F2 or CYP4F8 or CYP4F3
   Evidence: PMID 9799565, 9862787, 11368003
   MetaNetX MNXR103773

46. MAR01112, EC 1.14.13.30
   12-oxo-20-dihydroxy-LTB4 + H+ + NADPH + O2 => 12-oxo-20-trihydroxy-LTB4 + H2O + NADP+  (endoplasmic reticulum)
   Genes: CYP4F11 or CYP4F22 or CYP4F2 or CYP4F8 or CYP4F3
   Evidence: PMID 9799565, 9862787, 11368003
   MetaNetX MNXR103774

47. MAR01115
   12-oxo-20-carboxy-LTB4 + H+ + H2O <=> 12-oxo-20-trihydroxy-LTB4  (endoplasmic reticulum)
   Evidence: PMID 9799565, 9862787, 11368003

48. MAR01121, EC 2.5.1.18
   12-keto-LTB4 + GSH <=> 12-oxo-c-LTB3  (endoplasmic reticulum)
   Genes: MGST1 or GSTO2 or GSTP1 or MGST2 or GSTT2 or GSTZ1 or GSTT2B or GSTM1 or GSTM5 or GSTM3 or MGST3 or PTGES or GSTO1 or HPGDS or GSTM4 or GSTA4 or GSTA3 or GSTA5 or GSTK1 or GSTM2 or GSTA1 or GSTA2
   Evidence: PMID 8244977
   MetaNetX MNXR103551

49. MAR01105, EC 1.1.1.184
   leukotriene B4 + NADP+ => 12-keto-LTB4 + H+ + NADPH  (peroxisome)
   Genes: DHRS4 or CBR1 or CBR3
   Evidence: PMID 7929234, 1326548
   KEGG R03864; MetaNetX MNXR103916, MNXR108485

50. MAR01122, EC 2.5.1.18
   12-keto-LTB4 + GSH <=> 12-oxo-c-LTB3  (peroxisome)
   Genes: MGST1 or GSTO2 or GSTP1 or MGST2 or GSTT2 or GSTZ1 or GSTT2B or GSTM1 or GSTM5 or GSTM3 or MGST3 or PTGES or GSTO1 or HPGDS or GSTM4 or GSTA4 or GSTA3 or GSTA5 or GSTK1 or GSTM2 or GSTA1 or GSTA2
   Evidence: PMID 8244977
   MetaNetX MNXR103551

51. MAR01125, EC 1.1.1.184
   10,11-dihydro-12R-hydroxy-LTC4 + NADP+ <=> 12-oxo-c-LTB3 + H+ + NADPH  (peroxisome)
   Genes: DHRS4 or CBR1 or CBR3
   Evidence: PMID 8244977
   MetaNetX MNXR103552

52. MAR01230, EC 1.3.1.-
   12-keto-LTB4 + H+ + NADH => 10,11-dihydro-12-oxo-LTB4 + NAD+  (peroxisome)
   Genes: PTGR1 or HSD17B12 or TECRL
   Evidence: PMID 9862787, 8244977
   MetaNetX MNXR103898

53. MAR01233, EC 1.1.1.184
   10,11-dihydro-12-oxo-LTB4 + H+ + NADPH => 10,11-dihydro-LTB4 + NADP+  (peroxisome)
   Genes: DHRS4 or CBR1 or CBR3
   Evidence: PMID 9862787, 8244977
   MetaNetX MNXR103901 Closed in the default model.

54. MAR01282, EC 1.1.1.184
   10,11-dihydro-12-epi-LTB4 + NADP+ <=> 10,11-dihydro-12-oxo-LTB4 + H+ + NADPH  (peroxisome)
   Genes: DHRS4 or CBR1 or CBR3

55. MAR01106, EC 1.1.1.184
   leukotriene B4 + NAD+ => 12-keto-LTB4 + H+ + NADH  (peroxisome)
   Genes: DHRS4 or CBR1 or CBR3
   Evidence: PMID 9862787, 11368003, 9799565
   KEGG R03863; MetaNetX MNXR103764, MNXR108484 Closed in the default model.

56. MAR01116, EC 1.1.1.184
   12-oxo-10,11-dihydro-20-COOH-LTB4 + NADP+ <=> 12-oxo-20-carboxy-LTB4 + H+ + NADPH  (cytosol)
   Genes: DHRS4 or CBR1 or CBR3
   Evidence: PMID 8244977, 9862787
   MetaNetX MNXR103986

57. MAR01117, EC 1.1.1.184
   12-oxo-10,11-dihydro-20-COOH-LTB4 + NADP+ <=> 12-oxo-20-carboxy-LTB4 + H+ + NADPH  (endoplasmic reticulum)
   Genes: DHRS4 or CBR1 or CBR3
   Evidence: PMID 8244977, 9862787
   MetaNetX MNXR103986

58. MAR01127, EC 1.14.13.30
   H+ + leukotriene B4 + NADPH + O2 => 20-OH-LTB4 + H2O + NADP+  (mitochondria)
   Genes: CYP4F11 or CYP4F22 or CYP4F2 or CYP4F8 or CYP4F3
   KEGG R03866; MetaNetX MNXR108486 Closed in the default model.

59. MAR01130, EC 1.1.1.1
   20-OH-LTB4 + NAD+ => 20-oxo-LTB4 + H+ + NADH  (mitochondria)
   Genes: ADHFE1 or ADH6 or ADH1A or ADH7 or ADH1B or ADH5 or ADH4 or ADH1C
   Evidence: PMID 9862787, 11368003, 9799565
   MetaNetX MNXR103765 Closed in the default model.

60. MAR01128, EC 1.14.13.30
   H+ + leukotriene B4 + NADPH + O2 => 20-OH-LTB4 + H2O + NADP+  (endoplasmic reticulum)
   Genes: CYP4F11 or CYP4F22 or CYP4F2 or CYP4F8 or CYP4F3
   KEGG R03866; MetaNetX MNXR108486 Closed in the default model.

61. MAR01131, EC 1.1.1.1
   20-OH-LTB4 + NAD+ => 20-oxo-LTB4 + H+ + NADH  (endoplasmic reticulum)
   Genes: ADHFE1 or ADH6 or ADH1A or ADH7 or ADH1B or ADH5 or ADH4 or ADH1C
   Evidence: PMID 9862787, 11368003, 9799565
   MetaNetX MNXR103765 Closed in the default model.

62. MAR01138, EC 1.14.13.30
   20-OH-LTB4 + H+ + NADPH + O2 => 20-dihydroxy-LTB4 + H2O + NADP+  (endoplasmic reticulum)
   Genes: CYP4F11 or CYP4F22 or CYP4F2 or CYP4F8 or CYP4F3
   Evidence: PMID 9799565, 9862787, 11368003
   KEGG R03866; MetaNetX MNXR103768 Closed in the default model.

63. MAR01136
   20-dihydroxy-LTB4 => 20-oxo-LTB4 + H2O  (endoplasmic reticulum)
   Evidence: PMID 9799565, 9862787, 11368003
   MetaNetX MNXR103771 Closed in the default model.

64. MAR01140, EC 1.14.13.30
   20-dihydroxy-LTB4 + H+ + NADPH + O2 => 20-trihydroxy-LTB4 + H2O + NADP+  (endoplasmic reticulum)
   Genes: CYP4F11 or CYP4F22 or CYP4F2 or CYP4F8 or CYP4F3
   Evidence: PMID 9799565, 9862787, 11368003
   MetaNetX MNXR103769 Closed in the default model.

65. MAR01134, EC 1.2.1.3
   20-COOH-LTB4 + 2 H+ + NADH => 20-oxo-LTB4 + H2O + NAD+  (endoplasmic reticulum)
   Genes: ALDH3A2 or ALDH2 or ALDH1B1 or ALDH9A1 or ALDH7A1
   Evidence: PMID 9799565, 9862787, 11368003
   MetaNetX MNXR103766 Closed in the default model.

66. MAR01142
   20-COOH-LTB4 + H+ + H2O => 20-trihydroxy-LTB4  (endoplasmic reticulum)
   Evidence: PMID 9799565, 9862787, 11368003
   MetaNetX MNXR103770 Closed in the default model.

67. MAR01146, EC 1.1.1.184
   5-oxo-6-trans-LTB4 + H+ + NADPH <=> 6-trans-LTB4 + NADP+  (cytosol)
   Genes: DHRS4 or CBR1 or CBR3
   Evidence: PMID 9694844
   MetaNetX MNXR103868

68. MAR01147, EC 1.1.1.184
   5-oxo-6-trans-LTB4 + H+ + NADPH <=> 6-trans-LTB4 + NADP+  (mitochondria)
   Genes: DHRS4 or CBR1 or CBR3
   Evidence: PMID 9694844
   MetaNetX MNXR103869

69. MAR01148, EC 1.1.1.184
   5-oxo-6-trans-LTB4 + H+ + NADPH <=> 6-trans-LTB4 + NADP+  (peroxisome)
   Genes: DHRS4 or CBR1 or CBR3
   Evidence: PMID 9694844
   MetaNetX MNXR103869

70. MAR01149
   5-oxo-6-trans-LTB4 + H+ + NADPH <=> 6,7-dihydro-5-oxo-LTB4 + NADP+  (cytosol)
   Genes: CYP3A43 or CYP2D6 or CYP3A5 or CYP2C18 or CYP2E1 or CYP2J2 or CYP19A1 or CYP1B1 or CYP2C9 or CYP2C8 or CYP1A1 or CYP1A2 or CYP4B1 or CYP2U1 or CYP3A4 or CYP3A7 or CYP2S1 or CYP4F11 or CYP4Z1 or CYP4F12 or CYP4X1 or CYP4F8 or CYP2B6 or CYP2F1 or CYP2A13 or CYP2A7 or CYP2A6 or CYP3A7-CYP3A51P
   MetaNetX MNXR103870

71. MAR01153, EC 1.14.14.1
   6,7-dihydro-5-oxo-LTB4 + H+ + NADPH <=> 6,7-dihydro-LTB4 + NADP+  (cytosol)
   Genes: CYP3A43 or CYP2D6 or CYP3A5 or CYP2C18 or CYP2E1 or CYP2J2 or CYP19A1 or CYP1B1 or CYP2C9 or CYP2C8 or CYP1A1 or CYP1A2 or CYP4B1 or CYP2U1 or CYP3A4 or CYP3A7 or CYP2C19 or CYP2S1 or CYP4F11 or CYP4Z1 or CYP4F12 or CYP4X1 or CYP4F8 or CYP2B6 or CYP2F1 or CYP2A13 or CYP2A7 or CYP2A6 or CYP3A7-CYP3A51P
   Evidence: PMID 9694844
   MetaNetX MNXR103871

72. MAR01157, EC 6.2.1.3
   5-oxo-12(R)-hydroxy-eicosa-(8E,10E,14Z)-trienoyl-CoA + AMP + PPi <=> 6,7-dihydro-5-oxo-LTB4 + ATP + CoA  (cytosol)
   Genes: ACSL4 or ACSBG1 or ACSL3 or ACSBG2 or SLC27A2 or ACSL1 or ACSL6 or ACSL5 or MEIKIN
   Evidence: PMID 9784915
   MetaNetX MNXR103873

73. MAR01150
   5-oxo-6-trans-LTB4 + H+ + NADPH <=> 6,7-dihydro-5-oxo-LTB4 + NADP+  (mitochondria)
   Genes: CYP3A43 or CYP2D6 or CYP3A5 or CYP2C18 or CYP2E1 or CYP2J2 or CYP19A1 or CYP1B1 or CYP2C9 or CYP2C8 or CYP1A1 or CYP1A2 or CYP4B1 or CYP2U1 or CYP3A4 or CYP3A7 or CYP2S1 or CYP4F11 or CYP4Z1 or CYP4F12 or CYP4X1 or CYP4F8 or CYP2B6 or CYP2F1 or CYP2A13 or CYP2A7 or CYP2A6 or CYP3A7-CYP3A51P
   MetaNetX MNXR103870

74. MAR01154, EC 1.14.14.1
   6,7-dihydro-5-oxo-LTB4 + H+ + NADPH <=> 6,7-dihydro-LTB4 + NADP+  (mitochondria)
   Genes: CYP3A43 or CYP2D6 or CYP3A5 or CYP2C18 or CYP2E1 or CYP2J2 or CYP19A1 or CYP1B1 or CYP2C9 or CYP2C8 or CYP1A1 or CYP1A2 or CYP4B1 or CYP2U1 or CYP3A4 or CYP3A7 or CYP2C19 or CYP2S1 or CYP4F11 or CYP4Z1 or CYP4F12 or CYP4X1 or CYP4F8 or CYP2B6 or CYP2F1 or CYP2A13 or CYP2A7 or CYP2A6 or CYP3A7-CYP3A51P
   Evidence: PMID 9694844

75. MAR01151
   5-oxo-6-trans-LTB4 + H+ + NADPH <=> 6,7-dihydro-5-oxo-LTB4 + NADP+  (endoplasmic reticulum)
   Genes: CYP3A43 or CYP2D6 or CYP3A5 or CYP2C18 or CYP2E1 or CYP2J2 or CYP19A1 or CYP1B1 or CYP2C9 or CYP2C8 or CYP1A1 or CYP1A2 or CYP4B1 or CYP2U1 or CYP3A4 or CYP3A7 or CYP2S1 or CYP4F11 or CYP4Z1 or CYP4F12 or CYP4X1 or CYP4F8 or CYP2B6 or CYP2F1 or CYP2A13 or CYP2A7 or CYP2A6 or CYP3A7-CYP3A51P
   MetaNetX MNXR103870

76. MAR01155, EC 1.14.14.1
   6,7-dihydro-5-oxo-LTB4 + H+ + NADPH <=> 6,7-dihydro-LTB4 + NADP+  (endoplasmic reticulum)
   Genes: CYP3A43 or CYP2D6 or CYP3A5 or CYP2C18 or CYP2E1 or CYP2J2 or CYP19A1 or CYP1B1 or CYP2C9 or CYP2C8 or CYP1A1 or CYP1A2 or CYP4B1 or CYP2U1 or CYP3A4 or CYP3A7 or CYP2C19 or CYP2S1 or CYP4F11 or CYP4Z1 or CYP4F12 or CYP4X1 or CYP4F8 or CYP2B6 or CYP2F1 or CYP2A13 or CYP2A7 or CYP2A6 or CYP3A7-CYP3A51P
   Evidence: PMID 9694844
   MetaNetX MNXR103871

77. MAR01152
   5-oxo-6-trans-LTB4 + H+ + NADPH <=> 6,7-dihydro-5-oxo-LTB4 + NADP+  (peroxisome)
   Genes: CYP3A43 or CYP2D6 or CYP3A5 or CYP2C18 or CYP2E1 or CYP2J2 or CYP19A1 or CYP1B1 or CYP2C9 or CYP2C8 or CYP1A1 or CYP1A2 or CYP4B1 or CYP2U1 or CYP3A4 or CYP3A7 or CYP2S1 or CYP4F11 or CYP4Z1 or CYP4F12 or CYP4X1 or CYP4F8 or CYP2B6 or CYP2F1 or CYP2A13 or CYP2A7 or CYP2A6 or CYP3A7-CYP3A51P
   MetaNetX MNXR103870

78. MAR01156, EC 1.14.14.1
   6,7-dihydro-5-oxo-LTB4 + H+ + NADPH <=> 6,7-dihydro-LTB4 + NADP+  (peroxisome)
   Genes: CYP3A43 or CYP2D6 or CYP3A5 or CYP2C18 or CYP2E1 or CYP2J2 or CYP19A1 or CYP1B1 or CYP2C9 or CYP2C8 or CYP1A1 or CYP1A2 or CYP4B1 or CYP2U1 or CYP3A4 or CYP3A7 or CYP2C19 or CYP2S1 or CYP4F11 or CYP4Z1 or CYP4F12 or CYP4X1 or CYP4F8 or CYP2B6 or CYP2F1 or CYP2A13 or CYP2A7 or CYP2A6 or CYP3A7-CYP3A51P
   Evidence: PMID 9694844

79. MAR01158, EC 6.2.1.3
   5-oxo-12(R)-hydroxy-eicosa-(8E,10E,14Z)-trienoyl-CoA + AMP + PPi => 6,7-dihydro-5-oxo-LTB4 + ATP + CoA  (mitochondria)
   Genes: ACSL4 or ACSBG1 or ACSL3 or ACSBG2 or SLC27A2 or ACSL1 or ACSL6 or ACSL5 or MEIKIN
   Evidence: PMID 9784915
   MetaNetX MNXR103874 Closed in the default model.

80. MAR01159, EC 6.2.1.3
   5-oxo-12(R)-hydroxy-eicosa-(8E,10E,14Z)-trienoyl-CoA + AMP + PPi => 6,7-dihydro-5-oxo-LTB4 + ATP + CoA  (endoplasmic reticulum)
   Genes: ACSL4 or ACSBG1 or ACSL3 or ACSBG2 or SLC27A2 or ACSL1 or ACSL6 or ACSL5 or MEIKIN
   Evidence: PMID 9784915
   MetaNetX MNXR103874 Closed in the default model.

81. MAR01160, EC 6.2.1.3
   5-oxo-12(R)-hydroxy-eicosa-(8E,10E,14Z)-trienoyl-CoA + AMP + PPi => 6,7-dihydro-5-oxo-LTB4 + ATP + CoA  (peroxisome)
   Genes: ACSL4 or ACSBG1 or ACSL3 or ACSBG2 or SLC27A2 or ACSL1 or ACSL6 or ACSL5 or MEIKIN
   Evidence: PMID 9784915
   MetaNetX MNXR103874 Closed in the default model.

82. MAR01161, EC 1.3.3.6
   5-oxo-12(R)-hydroxy-eicosa-(8E,10E,14Z)-trienoyl-CoA + O2 => 5-oxo-12(R)-hydroxy-eicosa-(2E,8E,10E,14Z)-tetraenoyl-CoA + H2O2  (mitochondria)
   Genes: ACOX3 or ACOX1
   Evidence: PMID 7649996
   MetaNetX MNXR103872